Methylglyoxal Metabolism in an organism or community that the file does not name
Subsystem of AA2 (Toepfer-Lab/C7-maize-syncom), a genome-scale metabolic model of an organism or community that the file does not name. It holds 6 reactions and 13 genes.
The model file names no subsystems; reactions are grouped by the subsystem or pathway that their identifiers have in BiGG, VMH, KEGG or MetaCyc, so a group may be only a fragment of its pathway.

reaction | equation | compartment | EC | gene rule | PMID
AACTOOR: Aminoacetone:oxygen oxidoreductase(deaminating)(flavin-containing) | Aminoacetone + H2O + O2 → Hydrogen peroxide + Methylglyoxal + Ammonium | cytosol | 1.4.3.21, 1.4.3.4, 1.4.3.6 | - | -
ALR2: Aldose reductase (methylglyoxal) | H+ + Methylglyoxal + NADPH → Acetol cytosol + NADP+ | cytosol | 1.1.1.- | WP_079210734.1 or WP_079210741.1 or WP_079211538.1 or WP_079211975.1 or WP_079213104.1 or WP_079213491.1 or WP_079213786.1 or WP_079213905.1 | -
LALDO2x: D-Lactaldehyde:NAD+ 1-oxidoreductase | H+ + Methylglyoxal + NADH → D-Lactaldehyde + NAD+ | cytosol | 1.1.1.78, 1.1.1.79 | WP_079213586.1 | -
LGTHL: Lactoylglutathione lyase | Reduced glutathione + Methylglyoxal → (R)-S-Lactoylglutathione | cytosol | 4.4.1.5 | WP_079211993.1 | -
GLYOX: Hydroxyacylglutathione hydrolase | H2O + (R)-S-Lactoylglutathione → Reduced glutathione + H+ + D-Lactate | cytosol | 3.1.2.6 | WP_079210902.1 or WP_079212430.1 | -
MGSA: Methylglyoxal synthase | Dihydroxyacetone phosphate → Methylglyoxal + Phosphate | cytosol | 4.2.3.3 | WP_064320996.1 (can also be spontaneous) | -